Cardiolipin Biosynthesis CL(14:0/20:5(5Z,8Z,11Z,14Z,17Z)/20:5(5Z,8Z,11Z,14Z,17Z)/16:1(9Z)) (SMP0202377)

Organism: Homo sapiens
Category: Metabolite Pathway / Metabolic

Description
Cardiolipin (CL) is an important component of the inner mitochondrial membrane where it constitutes about 20% of the total lipid composition. It is essential for the optimal function of numerous enzymes that are involved in mitochondrial energy metabolism (Wikipedia). Cardiolipin biosynthesis occurs mainly in the mitochondria, but there also exists an alternative synthesis route for CDP-diacylglycerol that takes place in the endoplasmic reticulum. This second route may supplement this pathway. All membrane-localized enzymes are coloured dark green in the image. First, dihydroxyacetone phosphate (or glycerone phosphate) from glycolysis is used by the cytosolic enzyme glycerol-3-phosphate dehydrogenase [NAD(+)] to synthesize sn-glycerol 3-phosphate. Second, the mitochondrial outer membrane enzyme glycerol-3-phosphate acyltransferase esterifies an acyl-group to the sn-1 position of sn-glycerol 3-phosphate to form 1-acyl-sn-glycerol 3-phosphate (lysophosphatidic acid or LPA). Third, the enzyme 1-acyl-sn-glycerol-3-phosphate acyltransferase converts LPA into phosphatidic acid (PA or 1,2-diacyl-sn-glycerol 3-phosphate) by esterifying an acyl-group to the sn-2 position of the glycerol backbone. PA is then transferred to the inner mitochondrial membrane to continue cardiolipin synthesis. Fourth, magnesium-dependent phosphatidate cytidylyltransferase catalyzes the conversion of PA into CDP-diacylglycerol. Fifth, CDP-diacylglycerol--glycerol-3-phosphate 3-phosphatidyltransferase synthesizes phosphatidylglycerophosphate (PGP). Sixth, phosphatidylglycerophosphatase and protein-tyrosine phosphatase dephosphorylates PGP to form phosphatidylglycerol (PG). Last, cardiolipin synthase catalyzes the synthesis of cardiolipin by transferring a phosphatidyl group from a second CDP-diacylglycerol to PG. It requires a divalent metal cation cofactor.

Proteins
Glycerol-3-phosphate dehydrogenase [NAD(+)], cytoplasmic (GPD1, P21695); 1-Acyl-sn-glycerol-3-phosphate acyltransferase epsilon (AGPAT5, Q9NUQ2); Phosphatidate cytidylyltransferase 2 (CDS2, O95674); CDP-diacylglycerol--glycerol-3-phosphate 3-phosphatidyltransferase, mitochondrial (PGS1, Q32NB8); Phosphatidylglycerophosphatase and protein-tyrosine phosphatase 1 (PTPMT1, Q8WUK0); Cardiolipin synthase (CRLS1, Q9UJA2); Glycerol-3-phosphate acyltransferase

Genes in the diagram
GPAM

Metabolites
CDP-DG(14:0/20:5(5Z,8Z,11Z,14Z,17Z)); Coenzyme A; Cytidine monophosphate; Cytidine triphosphate; Dihydroxyacetone phosphate; Eicosapentaenoyl-CoA; Glycerol 3-phosphate; Hydrogen Ion; LysoPA(14:0/0:0); NAD; NADH; PA(14:0/20:5(5Z,8Z,11Z,14Z,17Z)); PG(16:0/16:0); PGP(14:0/20:5(5Z,8Z,11Z,14Z,17Z)); Phosphate; Pyrophosphate; Tetradecanoyl-CoA ; Water

Reactions among these elements
1. Dihydroxyacetone phosphate + NADH => Glycerol 3-phosphate + NAD; catalyst: Glycerol-3-phosphate dehydrogenase [NAD(+)], cytoplasmic (GPD1)
2. CDP-DG(14:0/20:5(5Z,8Z,11Z,14Z,17Z)) + Glycerol 3-phosphate => PGP(14:0/20:5(5Z,8Z,11Z,14Z,17Z)) + Cytidine monophosphate; catalyst: CDP-diacylglycerol--glycerol-3-phosphate 3-phosphatidyltransferase, mitochondrial
3. Tetradecanoyl-CoA  + Glycerol 3-phosphate => Coenzyme A + LysoPA(14:0/0:0); catalyst: Glycerol-3-phosphate acyltransferase (GPAM), glycerol-3-phosphate acyltransferase
4. LysoPA(14:0/0:0) + Eicosapentaenoyl-CoA => Coenzyme A + PA(14:0/20:5(5Z,8Z,11Z,14Z,17Z)); catalyst: 1-Acyl-sn-glycerol-3-phosphate acyltransferase epsilon

References
PMID 16678169, PMID 21173190, PMID 22409430, PMID 16460752, PMID 24549054, PMID 7772607, PMID 14702039, PMID 17974005